One subsystem of AGORA2 Ureaplasma parvum serovar 3 str ATCC 700970, a genome-scale metabolic model of Ureaplasma parvum serovar 3 str ATCC 700970, version 2.01: 48 reactions.

1. 3-methylbutanoyl-ACPmalonyl-[acyl-carrier-protein] C-acyltransferase (decarboxylating), EC 2.3.1.41
   3-methylbutanoyl-ACP,isovaleryl-ACP + H+ + Malonyl-[acyl-carrier protein] => 5-methyl-3-oxo-hexanoyl-ACP + acyl carrier protein + CO2  (cytosol)
   MetaNetX MNXR47561

2. 5-methyl-3-oxo-hexanoyl-ACPNADP+ oxidoreductase, EC 1.1.1.100
   5-methyl-3-oxo-hexanoyl-ACP + H+ + NADPH <=> 5-methyl-3-hydroxy-hexanoyl-ACP + NADP+  (cytosol)
   MetaNetX MNXR27659

3. 5-methyl-3-hydroxy-hexanoyl-ACP hydro-lyase, EC 4.2.1.59
   5-methyl-3-hydroxy-hexanoyl-ACP => 5-methyl-trans-hex-2-enoyl-ACP + H2O  (cytosol)
   MetaNetX MNXR27660

4. 5mthex2eACP[c][e]:nad[c]P+ oxidoreductase (A-specific), EC 1.3.1.10
   5-methyl-trans-hex-2-enoyl-ACP + H+ + NADPH => 5-methyl-hexanoyl-ACP + NADP+  (cytosol)
   MetaNetX MNXR27661

5. 5-methyl-hexanoyl-ACPmalonyl-[acyl-carrier-protein] C-acyltransferase (decarboxylating), EC 2.3.1.41
   5-methyl-hexanoyl-ACP + H+ + Malonyl-[acyl-carrier protein] => 7-methyl-3-oxo-octanoyl-ACP + acyl carrier protein + CO2  (cytosol)
   MetaNetX MNXR47562

6. 7-methyl-3-oxo-octanoyl-ACPNADP+ oxidoreductase, EC 1.1.1.100
   7-methyl-3-oxo-octanoyl-ACP + H+ + NADPH <=> 7-methyl-3-hydroxy-octanoyl-ACP + NADP+  (cytosol)
   MetaNetX MNXR27663

7. 7-methyl-3-hydroxy-octanoyl-ACP hydro-lyase, EC 4.2.1.59
   7-methyl-3-hydroxy-octanoyl-ACP => 7-methyl-trans-oct-2-enoyl-ACP + H2O  (cytosol)
   MetaNetX MNXR27664

8. 7-methyl-trans-oct-2-enoyl-ACPNAD+ oxidoreductase (A-specific), EC 1.3.1.9
   7-methyl-trans-oct-2-enoyl-ACP + H+ + NADH => 7-methyl-octanoyl-ACP + NAD+  (cytosol)
   MetaNetX MNXR27714

9. 7-methyl-octanoyl-ACPmalonyl-[acyl-carrier-protein] C-acyltransferase (decarboxylating), EC 2.3.1.41
   7-methyl-octanoyl-ACP + H+ + Malonyl-[acyl-carrier protein] => 9-methyl-3-oxo-decanoyl-ACP + acyl carrier protein + CO2  (cytosol)
   MetaNetX MNXR47563

10. 9-methyl-3-oxo-decanoyl-ACPNADP+ oxidoreductase, EC 1.1.1.100
   9-methyl-3-oxo-decanoyl-ACP + H+ + NADPH <=> 9-methyl-3-hydroxy-decanoyl-ACP + NADP+  (cytosol)
   MetaNetX MNXR27667

11. 9-methyl-3-hydroxy-decanoyl-ACP hydro-lyase, EC 4.2.1.59
   9-methyl-3-hydroxy-decanoyl-ACP => 9-methyl-trans-dec-2-enoyl-ACP + H2O  (cytosol)
   MetaNetX MNXR27668

12. 9mtdec2eACP[c][e]:nad[c]P+ oxidoreductase (A-specific, EC 1.3.1.10
   9-methyl-trans-dec-2-enoyl-ACP + H+ + NADPH => 9-methyl-decanoyl-ACP + NADP+  (cytosol)
   MetaNetX MNXR27669

13. 9-methyl-decanoyl-ACPmalonyl-[acyl-carrier-protein] C-acyltransferase (decarboxylating), EC 2.3.1.41
   9-methyl-decanoyl-ACP + H+ + Malonyl-[acyl-carrier protein] => 11-methyl-3-oxo-dodecanoyl-ACP + acyl carrier protein + CO2  (cytosol)
   MetaNetX MNXR47564

14. 11-methyl-3-oxo-dodecanoyl-ACPNADP+ oxidoreductase, EC 1.1.1.100
   11-methyl-3-oxo-dodecanoyl-ACP + H+ + NADPH <=> 11-methyl-3-hydroxy-dodecanoyl-ACP + NADP+  (cytosol)
   MetaNetX MNXR27671

15. 11-methyl-3-hydroxy-dodecanoyl-ACP hydro-lyase, EC 4.2.1.59
   11-methyl-3-hydroxy-dodecanoyl-ACP => 11-methyl-trans-dodec-2-enoyl-ACP + H2O  (cytosol)
   MetaNetX MNXR27672

16. 11mtddec2eACP[c][e]:nad[c]P+ oxidoreductase (A-specific), EC 1.3.1.10
   11-methyl-trans-dodec-2-enoyl-ACP + H+ + NADPH => 11-methyl-dodecanoyl-ACP + NADP+  (cytosol)
   MetaNetX MNXR27673

17. 11-methyl-dodecanoyl-ACPmalonyl-[acyl-carrier-protein] C-acyltransferase (decarboxylating), EC 2.3.1.41
   11-methyl-dodecanoyl-ACP + H+ + Malonyl-[acyl-carrier protein] => 13-methyl-3-oxo-tetra-decanoyl-ACP + acyl carrier protein + CO2  (cytosol)
   MetaNetX MNXR47565

18. 13-methyl-3-oxo-tetra-decanoyl-ACPNADP+ oxidoreductase, EC 1.1.1.100
   13-methyl-3-oxo-tetra-decanoyl-ACP + H+ + NADPH <=> 13-methyl-3-hydroxy-tetra-decanoyl-ACP + NADP+  (cytosol)
   MetaNetX MNXR27675

19. 13-methyl-3-hydroxy-tetra-decanoyl-ACP hydro-lyase, EC 4.2.1.59
   13-methyl-3-hydroxy-tetra-decanoyl-ACP => 13-methyl-trans-tetra-dec-2-enoyl-ACP + H2O  (cytosol)
   MetaNetX MNXR27676

20. 13-methyl-trans-tetra-dec-2-enoyl-ACPNAD+ oxidoreductase (A-specific), EC 1.3.1.9
   13-methyl-trans-tetra-dec-2-enoyl-ACP + H+ + NADH => 13-methyl-tetra-decanoyl-ACP + NAD+  (cytosol)
   MetaNetX MNXR27717

21. 13-methyl-tetra-decanoyl-ACPmalonyl-[acyl-carrier-protein] C-acyltransferase (decarboxylating), EC 2.3.1.41
   13-methyl-tetra-decanoyl-ACP + H+ + Malonyl-[acyl-carrier protein] => 15-methyl-3-oxo-hexa-decanoyl-ACP + acyl carrier protein + CO2  (cytosol)
   MetaNetX MNXR47566

22. 15-methyl-3-oxo-hexa-decanoyl-ACPNADP+ oxidoreductase, EC 1.1.1.100
   15-methyl-3-oxo-hexa-decanoyl-ACP + H+ + NADPH <=> 15-methyl-3-hydroxy-hexa-decanoyl-ACP + NADP+  (cytosol)
   MetaNetX MNXR27679

23. 15-methyl-3-hydroxy-hexa-decanoyl-ACP hydro-lyase, EC 4.2.1.59
   15-methyl-3-hydroxy-hexa-decanoyl-ACP => 15-methyl-trans-hexa-dec-2-enoyl-ACP + H2O  (cytosol)
   MetaNetX MNXR27680

24. 15mtpalm2eACP[c][e]:nad[c]P+ oxidoreductase (A-specific), EC 1.3.1.10
   15-methyl-trans-hexa-dec-2-enoyl-ACP + H+ + NADPH => 15-methyl-hexa-decanoyl-ACP + NADP+  (cytosol)
   MetaNetX MNXR27681

25. 4-methyl-3-oxo-hexanoyl-ACPmalonyl-[acyl-carrier-protein] C-acyltransferase (decarboxylating), EC 2.3.1.41
   2-methylbutanoyl-ACP,2-methylbutyryl-ACP + H+ + Malonyl-[acyl-carrier protein] => 4-methyl-3-oxo-hexanoyl-ACP + acyl carrier protein + CO2  (cytosol)
   MetaNetX MNXR47554

26. 4-methyl-3-oxo-hexanoyl-ACPNADP+ oxidoreductase, EC 1.1.1.100
   4-methyl-3-oxo-hexanoyl-ACP + H+ + NADPH <=> 4-methyl-3-hydroxy-hexanoyl-ACP + NADP+  (cytosol)
   MetaNetX MNXR27634

27. 4-methyl-3-hydroxy-hexanoyl-ACP hydro-lyase, EC 4.2.1.59
   4-methyl-3-hydroxy-hexanoyl-ACP => 4-methyl-trans-hex-2-enoyl-ACP + H2O  (cytosol)
   MetaNetX MNXR27635

28. 4mthex2eACP[c][e]:nad[c]P+ oxidoreductase (A-specific), EC 1.3.1.10
   4-methyl-trans-hex-2-enoyl-ACP + H+ + NADPH => 4-methyl-hexanoyl-ACP + NADP+  (cytosol)
   MetaNetX MNXR27636

29. 4-methyl-hexanoyl-ACPmalonyl-[acyl-carrier-protein] C-acyltransferase (decarboxylating), EC 2.3.1.41
   4-methyl-hexanoyl-ACP + H+ + Malonyl-[acyl-carrier protein] => 6-methyl-3-oxo-octanoyl-ACP + acyl carrier protein + CO2  (cytosol)
   MetaNetX MNXR47555

30. 6-methyl-3-oxo-octanoyl-ACPNADP+ oxidoreductase, EC 1.1.1.100
   6-methyl-3-oxo-octanoyl-ACP + H+ + NADPH <=> 6-methyl-3-hydroxy-octanoyl-ACP + NADP+  (cytosol)
   MetaNetX MNXR27638

31. 6-methyl-3-hydroxy-octanoyl-ACP hydro-lyase, EC 4.2.1.59
   6-methyl-3-hydroxy-octanoyl-ACP => 6-methyl-trans-oct-2-enoyl-ACP + H2O  (cytosol)
   MetaNetX MNXR27639

32. 6-methyl-trans-oct-2-enoyl-ACPNAD+ oxidoreductase (A-specific), EC 1.3.1.9
   6-methyl-trans-oct-2-enoyl-ACP + H+ + NADH => 6-methyl-octanoyl-ACP + NAD+  (cytosol)
   MetaNetX MNXR27708

33. 6-methyl-octanoyl-ACPmalonyl-[acyl-carrier-protein] C-acyltransferase (decarboxylating), EC 2.3.1.41
   6-methyl-octanoyl-ACP + H+ + Malonyl-[acyl-carrier protein] => 8-methyl-3-oxo-decanoyl-ACP + acyl carrier protein + CO2  (cytosol)
   MetaNetX MNXR47556

34. 8-methyl-3-oxo-decanoyl-ACPNADP+ oxidoreductase, EC 1.1.1.100
   8-methyl-3-oxo-decanoyl-ACP + H+ + NADPH <=> 8-methyl-3-hydroxy-decanoyl-ACP + NADP+  (cytosol)
   MetaNetX MNXR27642

35. 8-methyl-3-hydroxy-decanoyl-ACP hydro-lyase, EC 4.2.1.59
   8-methyl-3-hydroxy-decanoyl-ACP => 8-methyl-trans-dec-2-enoyl-ACP + H2O  (cytosol)
   MetaNetX MNXR27643

36. 8-methyl-trans-dec-2-enoyl-ACPNAD+ oxidoreductase (A-specific), EC 1.3.1.9
   8-methyl-trans-dec-2-enoyl-ACP + H+ + NADH => 8-methyl-decanoyl-ACP + NAD+  (cytosol)
   MetaNetX MNXR27709

37. 8-methyl-decanoyl-ACPmalonyl-[acyl-carrier-protein] C-acyltransferase (decarboxylating), EC 2.3.1.41
   8-methyl-decanoyl-ACP + H+ + Malonyl-[acyl-carrier protein] => 10-methyl-3-oxo-dodecanoyl-ACP + acyl carrier protein + CO2  (cytosol)
   MetaNetX MNXR47557

38. 10-methyl-3-oxo-dodecanoyl-ACPNADP+ oxidoreductase, EC 1.1.1.100
   10-methyl-3-oxo-dodecanoyl-ACP + H+ + NADPH <=> 10-methyl-3-hydroxy-dodecanoyl-ACP + NADP+  (cytosol)
   MetaNetX MNXR27646

39. 10-methyl-3-hydroxy-dodecanoyl-ACP hydro-lyase, EC 4.2.1.59
   10-methyl-3-hydroxy-dodecanoyl-ACP => 10-methyl-trans-dodec-2-enoyl-ACP + H2O  (cytosol)
   MetaNetX MNXR27647

40. 10mtddec2eACP[c][e]:nad[c]P+ oxidoreductase (A-specific), EC 1.3.1.10
   10-methyl-trans-dodec-2-enoyl-ACP + H+ + NADPH => 10-methyl-dodecanoyl-ACP + NADP+  (cytosol)
   MetaNetX MNXR27648

41. 10-methyl-dodecanoyl-ACPmalonyl-[acyl-carrier-protein] C-acyltransferase (decarboxylating), EC 2.3.1.41
   10-methyl-dodecanoyl-ACP + H+ + Malonyl-[acyl-carrier protein] => 12-methyl-3-oxo-tetra-decanoyl-ACP + acyl carrier protein + CO2  (cytosol)
   MetaNetX MNXR47558

42. 12-methyl-3-oxo-tetra-decanoyl-ACPNADP+ oxidoreductase, EC 1.1.1.100
   12-methyl-3-oxo-tetra-decanoyl-ACP + H+ + NADPH <=> 12-methyl-3-hydroxy-tetra-decanoyl-ACP + NADP+  (cytosol)
   MetaNetX MNXR27650

43. 12-methyl-3-hydroxy-tetra-decanoyl-ACP hydro-lyase, EC 4.2.1.59
   12-methyl-3-hydroxy-tetra-decanoyl-ACP => 12-methyl-trans-tetra-dec-2-enoyl-ACP + H2O  (cytosol)
   MetaNetX MNXR27651

44. 12-methyl-trans-tetra-dec-2-enoyl-ACPNAD+ oxidoreductase (A-specific), EC 1.3.1.9
   12-methyl-trans-tetra-dec-2-enoyl-ACP + H+ + NADH => 12-methyl-tetra-decanoyl-ACP + NAD+  (cytosol)
   MetaNetX MNXR27711

45. 12-methyl-tetra-decanoyl-ACPmalonyl-[acyl-carrier-protein] C-acyltransferase (decarboxylating), EC 2.3.1.41
   12-methyl-tetra-decanoyl-ACP + H+ + Malonyl-[acyl-carrier protein] => 14-methyl-3-oxo-hexa-decanoyl-ACP + acyl carrier protein + CO2  (cytosol)
   MetaNetX MNXR47559

46. 14-methyl-3-oxo-hexa-decanoyl-ACPNADP+ oxidoreductase, EC 1.1.1.100
   14-methyl-3-oxo-hexa-decanoyl-ACP + H+ + NADPH <=> 14-methyl-3-hydroxy-hexa-decanoyl-ACP + NADP+  (cytosol)
   MetaNetX MNXR27654

47. 14-methyl-3-hydroxy-hexa-decanoyl-ACP hydro-lyase, EC 4.2.1.59
   14-methyl-3-hydroxy-hexa-decanoyl-ACP => 14-methyl-trans-hexa-dec-2-enoyl-ACP + H2O  (cytosol)
   MetaNetX MNXR27655

48. 14mtpalm2eACP[c][e]:nad[c]P+ oxidoreductase (A-specific), EC 1.3.1.10
   14-methyl-trans-hexa-dec-2-enoyl-ACP + H+ + NADPH => 14-methyl-hexa-decanoyl-ACP + NADP+  (cytosol)
   MetaNetX MNXR27656

Subsystem: Fatty acid synthesis